1432052.0 (lanl/friendlyNets): Glyoxylate and dicarboxylate metabolism
Organism: Eisenbergiella tayi
7 reactions and 10 genes.
The model file names no subsystems; reactions are grouped by the subsystem or pathway that their identifiers have in BiGG, VMH, KEGG or MetaCyc, so a group may be only a fragment of its pathway.

reaction | equation | compartment | EC | gene rule | PMID
(3R)-3-Hydroxybutanoyl-CoA hydro-lyase | (R)-3-Hydroxybutanoyl-CoA <=> Crotonyl-CoA + H2O | cytosol | 4.2.1.55 | WP_069151216.1 | -
(R)-Glycerate:NAD+ oxidoreductase | NAD + Glycerate <=> Tartronate semialdehyde + NADH + H+ | cytosol | 1.1.1.60 | WP_069408429.1 | -
(R)-Glycerate:NADP+ oxidoreductase | NADP + Glycerate <=> NADPH + H+ + Tartronate semialdehyde | cytosol | 1.1.1.60 | WP_069408429.1 | -
(R,R)-tartrate hydro-lyase (oxaloacetate-forming) | Tartrate => H2O + Oxaloacetate | cytosol | 4.2.1.32 | WP_009256245.1 or WP_159464091.1 | -
hydrogen-peroxide:hydrogen-peroxide oxidoreductase | 2 H2O + O2 => 2 H2O2 | cytosol | 1.11.1.21, 1.11.1.6 | BLA28_RS12960 [WP_069153909.1] | -
4-hydroxy-2-oxoglutarate glyoxylate-lyase (pyruvate-forming) | 4-Hydroxy-2-oxoglutarate <=> Pyruvate + Glyoxalate | cytosol | 4.1.3.16, 4.1.3.42 | (WP_044969978.1 or eda [WP_044964499.1] or WP_069151674.1) and (WP_044969978.1 or eda [WP_044964499.1] or WP_069151674.1) | -
2-Phosphoglycolate phosphohydrolase | 2-Phosphoglycolate + H2O => Glycolate + Phosphate | cytosol | 3.1.3.18 | WP_069411348.1 or WP_069409828.1 | -